Burkholderia.gladioli_17_model (LanCong07/maize): Valine, leucine and isoleucine degradation
Organism: Burkholderia gladioli
6 reactions and 1 gene.
The model file names no subsystems; reactions are grouped by the subsystem or pathway that their identifiers have in BiGG, VMH, KEGG or MetaCyc, so a group may be only a fragment of its pathway.

1. 2 Methylprop 2 enoyl CoA  2 Methylbut 2 enoyl CoA (ECOAH9ir), EC 4.2.1.17
   Trans-2-Methylbut-2-enoyl-CoA + H2O → (S)-3-Hydroxy-2-methylbutyryl-CoA  (cytosol)

2. 3 hydroxyacyl CoA dehydrogenase  2 Methylacetoacetyl CoA (HACD9), EC 1.1.1.178, 1.1.1.35
   (S)-3-Hydroxy-2-methylbutyryl-CoA + NAD+ ⇌ 2-Methyl-3-acetoacetyl-CoA + H+ + NADH  (cytosol)

3. 2-Methylacetyl-CoA thiolase (MACCOAT), EC 2.3.1.16, 2.3.1.9
   2-Methyl-3-acetoacetyl-CoA + CoA → Acetyl-CoA + Propanoyl-CoA  (cytosol)

4. Methylcrotonoyl-CoA carboxylase (MCCC), EC 6.4.1.4
   3-Methylbut-2-enoyl-CoA + ATP + Bicarbonate → 3-Methylglutaconyl-CoA + ADP + H+ + Phosphate  (cytosol)
   Genes: bin2_SPAdes_re_assembly_contigs_fa_48

5. Methylglutaconyl-CoA hydratase (MGCH), EC 4.2.1.18
   3-Methylglutaconyl-CoA + H2O ⇌ Hydroxymethylglutaryl CoA  (cytosol)

6. 2-oxoisovalerate dehydrogenase (acylating; 4-methyl-2-oxopentaoate) (OIVD1r), EC 1.2.1.25
   4-Methyl-2-oxopentanoate + CoA + NAD+ ⇌ CO2 + Isovaleryl-CoA + NADH  (cytosol)